Cardiolipin Biosynthesis CL(16:1(9Z)/22:5(4Z,7Z,10Z,13Z,16Z)/16:1(9Z)/18:0) (SMP0211377)

Organism: Homo sapiens
Category: Metabolite Pathway / Metabolic

Description:
Cardiolipin (CL) is an important component of the inner mitochondrial membrane where it constitutes about 20% of the total lipid composition. It is essential for the optimal function of numerous enzymes that are involved in mitochondrial energy metabolism (Wikipedia). Cardiolipin biosynthesis occurs mainly in the mitochondria, but there also exists an alternative synthesis route for CDP-diacylglycerol that takes place in the endoplasmic reticulum. This second route may supplement this pathway. All membrane-localized enzymes are coloured dark green in the image. First, dihydroxyacetone phosphate (or glycerone phosphate) from glycolysis is used by the cytosolic enzyme glycerol-3-phosphate dehydrogenase [NAD(+)] to synthesize sn-glycerol 3-phosphate. Second, the mitochondrial outer membrane enzyme glycerol-3-phosphate acyltransferase esterifies an acyl-group to the sn-1 position of sn-glycerol 3-phosphate to form 1-acyl-sn-glycerol 3-phosphate (lysophosphatidic acid or LPA). Third, the enzyme 1-acyl-sn-glycerol-3-phosphate acyltransferase converts LPA into phosphatidic acid (PA or 1,2-diacyl-sn-glycerol 3-phosphate) by esterifying an acyl-group to the sn-2 position of the glycerol backbone. PA is then transferred to the inner mitochondrial membrane to continue cardiolipin synthesis. Fourth, magnesium-dependent phosphatidate cytidylyltransferase catalyzes the conversion of PA into CDP-diacylglycerol. Fifth, CDP-diacylglycerol--glycerol-3-phosphate 3-phosphatidyltransferase synthesizes phosphatidylglycerophosphate (PGP). Sixth, phosphatidylglycerophosphatase and protein-tyrosine phosphatase dephosphorylates PGP to form phosphatidylglycerol (PG). Last, cardiolipin synthase catalyzes the synthesis of cardiolipin by transferring a phosphatidyl group from a second CDP-diacylglycerol to PG. It requires a divalent metal cation cofactor.

Reactions among these elements:
1. Dihydroxyacetone phosphate + NADH => Glycerol 3-phosphate + NAD; enzyme: Glycerol-3-phosphate dehydrogenase [NAD(+)], cytoplasmic (GPD1)
2. LysoPA(16:1(9Z)/0:0) + Osbondoyl-CoA => PA(16:1(9Z)/22:5(4Z,7Z,10Z,13Z,16Z)) + Coenzyme A; enzyme: 1-Acyl-sn-glycerol-3-phosphate acyltransferase epsilon (AGPAT5)
3. Cytidine triphosphate + PA(16:1(9Z)/22:5(4Z,7Z,10Z,13Z,16Z)) => Pyrophosphate + CDP-DG(16:1(9Z)/22:5(4Z,7Z,10Z,13Z,16Z)); enzyme: Phosphatidate cytidylyltransferase 2 (CDS2)
4. CDP-DG(16:1(9Z)/22:5(4Z,7Z,10Z,13Z,16Z)) + Glycerol 3-phosphate => PGP(16:1(9Z)/22:5(4Z,7Z,10Z,13Z,16Z)) + Cytidine monophosphate; enzyme: CDP-diacylglycerol--glycerol-3-phosphate 3-phosphatidyltransferase, mitochondrial (PGS1)

Proteins:
Glycerol-3-phosphate dehydrogenase [NAD(+)], cytoplasmic (GPD1, P21695); 1-Acyl-sn-glycerol-3-phosphate acyltransferase epsilon (AGPAT5, Q9NUQ2); Phosphatidate cytidylyltransferase 2 (CDS2, O95674); CDP-diacylglycerol--glycerol-3-phosphate 3-phosphatidyltransferase, mitochondrial (PGS1, Q32NB8); Phosphatidylglycerophosphatase and protein-tyrosine phosphatase 1 (PTPMT1, Q8WUK0); Cardiolipin synthase (CRLS1, Q9UJA2); Glycerol-3-phosphate acyltransferase

Genes in the diagram:
GPAM

Metabolites:
CDP-DG(16:1(9Z)/18:0); CDP-DG(16:1(9Z)/22:5(4Z,7Z,10Z,13Z,16Z)); Coenzyme A; Cytidine monophosphate; Cytidine triphosphate; Dihydroxyacetone phosphate; Glycerol 3-phosphate; Hydrogen Ion; LysoPA(16:1(9Z)/0:0); NAD; NADH; Osbondoyl-CoA; PA(16:1(9Z)/22:5(4Z,7Z,10Z,13Z,16Z)); PG(16:0/16:0); PGP(16:1(9Z)/22:5(4Z,7Z,10Z,13Z,16Z)); Phosphate; Pyrophosphate; Water

References:
PMID 16678169, PMID 21173190, PMID 22409430, PMID 18238778, PMID 16460752, PMID 24549054, PMID 7772607, PMID 14702039, PMID 17974005